A KEGG organism pathway
Organism: Mesorhizobium sp. 8 (Prokaryotes > Bacteria > Alphaproteobacteria > Mesorhizobium)
The steps and any description are KEGG's general ones. This genome's genes are matched to them by orthology.

Reactions
- 1D-myo-Inositol 3-phosphate => myo-Inositol. 1D-myo-Inositol 3-phosphate + H2O <=> myo-Inositol + Orthophosphate (R01187, EC 3.1.3.25). Catalysed by myo-inositol-1(or 4)-monophosphatase: FGU64_02795, FGU64_12100, FGU64_19300.
- Inositol 1-phosphate => myo-Inositol. Inositol 1-phosphate + H2O <=> myo-Inositol + Orthophosphate (R01185, EC 3.1.3.25). Catalysed by myo-inositol-1(or 4)-monophosphatase: FGU64_02795, FGU64_12100, FGU64_19300.
- myo-Inositol <=> 2,4,6/3,5-Pentahydroxycyclohexanone. myo-Inositol + NAD+ <=> 2,4,6/3,5-Pentahydroxycyclohexanone + NADH + H+ (R01183, EC 1.1.1.18). Catalysed by myo-inositol 2-dehydrogenase / D-chiro-inositol 1-dehydrogenase: iolG (FGU64_16140).
- 2,4,6/3,5-Pentahydroxycyclohexanone <=> 3D-3,5/4-Trihydroxycyclohexane-1,2-dione. 2,4,6/3,5-Pentahydroxycyclohexanone <=> 3D-3,5/4-Trihydroxycyclohexane-1,2-dione + H2O (R02782, EC 4.2.1.44). Catalysed by inosose dehydratase: iolE (FGU64_16190).
- 3D-3,5/4-Trihydroxycyclohexane-1,2-dione => 5-Deoxy-D-glucuronate. 3D-3,5/4-Trihydroxycyclohexane-1,2-dione + H2O <=> 5-Deoxy-D-glucuronate (R08603, EC 3.7.1.22). Catalysed by 3D-(3,5/4)-trihydroxycyclohexane-1,2-dione acylhydrolase (decyclizing): iolD (FGU64_16185).
- 5-Deoxy-D-glucuronate <=> 2-Deoxy-5-keto-D-gluconic acid (R08503, EC 5.3.1.30). Catalysed by 5-deoxy-glucuronate isomerase: iolB (FGU64_16200).
- 2-Deoxy-5-keto-D-gluconic acid => 2-Deoxy-5-keto-D-gluconic acid 6-phosphate. 2-Deoxy-5-keto-D-gluconic acid + ATP <=> 2-Deoxy-5-keto-D-gluconic acid 6-phosphate + ADP (R05661, EC 2.7.1.92). Catalysed by 5-dehydro-2-deoxygluconokinase: iolC (FGU64_16180).
- 3-Oxopropanoate => Acetyl-CoA. 3-Oxopropanoate + CoA + NAD+ <=> Acetyl-CoA + CO2 + NADH + H+ (R00705, EC 1.2.1.18, 1.2.1.27). Catalysed by malonate-semialdehyde dehydrogenase (acetylating) / methylmalonate-semialdehyde dehydrogenase: FGU64_13260.
- 3-Oxopropanoate => Acetyl-CoA. 3-Oxopropanoate + CoA + NADP+ <=> Acetyl-CoA + CO2 + NADPH + H+ (R00706, EC 1.2.1.18). Catalysed by malonate-semialdehyde dehydrogenase (acetylating) / methylmalonate-semialdehyde dehydrogenase: FGU64_13260.
- Glycerone phosphate => D-Glyceraldehyde 3-phosphate. D-Glyceraldehyde 3-phosphate <=> Glycerone phosphate (R01015, EC 5.3.1.1). Catalysed by triosephosphate isomerase (TIM): FGU64_03810.
- myo-Inositol 4-phosphate => myo-Inositol. myo-Inositol 4-phosphate + H2O <=> myo-Inositol + Orthophosphate (R01186, EC 3.1.3.25). Catalysed by myo-inositol-1(or 4)-monophosphatase: FGU64_02795, FGU64_12100, FGU64_19300.
- 1D-chiro-Inositol <=> 1-Keto-D-chiro-inositol. 1D-chiro-Inositol + NAD+ <=> 1-Keto-D-chiro-inositol + NADH + H+ (R09951, EC 1.1.1.369). Catalysed by myo-inositol 2-dehydrogenase / D-chiro-inositol 1-dehydrogenase: iolG.

Compounds on the reference map, across all species
Acetyl-CoA; D-Glucose 6-phosphate; Glycerone phosphate; D-Glyceraldehyde 3-phosphate; myo-Inositol; D-Glucuronate; 3-Oxopropanoate; D-Tagaturonate; 1,2-Diacyl-sn-glycerol; 2,4,6/3,5-Pentahydroxycyclohexanone; Inositol 1-phosphate; 1-Phosphatidyl-D-myo-inositol; Phytic acid; 1D-myo-Inositol 1,4-bisphosphate; 1D-myo-Inositol 1,3,4-trisphosphate; D-myo-Inositol 1,4,5-trisphosphate; 1D-myo-Inositol 1,3,4,5-tetrakisphosphate; 1-Phosphatidyl-1D-myo-inositol 4-phosphate; 1D-myo-Inositol 1,3,4,5,6-pentakisphosphate; myo-Inositol 4-phosphate; D-Bornesitol; L-Bornesitol; 1D-myo-Inositol 3-phosphate; D-myo-Inositol 1,3-bisphosphate; D-myo-Inositol 3,4-bisphosphate; 3D-3,5/4-Trihydroxycyclohexane-1,2-dione; 1D-myo-Inositol 1,3,4,6-tetrakisphosphate; 1D-myo-Inositol 3,4,5,6-tetrakisphosphate; 1-Phosphatidyl-1D-myo-inositol 3-phosphate; D-myo-Inositol 1,2,4,5,6-pentakisphosphate; Inositol 1,2,3,5,6-pentakisphosphate; 1-Phosphatidyl-D-myo-inositol 4,5-bisphosphate; Phosphatidylinositol-3,4,5-trisphosphate; scyllo-Inositol; 2-Deoxy-5-keto-D-gluconic acid; 2-Deoxy-5-keto-D-gluconic acid 6-phosphate; 1-Phosphatidyl-1D-myo-inositol 3,4-bisphosphate; 1D-myo-Inositol 1,4,5,6-tetrakisphosphate; 1-Phosphatidyl-1D-myo-inositol 3,5-bisphosphate; 1-Phosphatidyl-1D-myo-inositol 5-phosphate; 5-Deoxy-D-glucuronate; CDP-1L-myo-inositol; Bis(1L-myo-inositol)-3,1'-phosphate 1-phosphate; 1D-chiro-Inositol; 1-Keto-D-chiro-inositol; 3-Dehydro-scyllo-inosose; 5-Dehydro-L-gluconate

Name of this pathway: Inositol phosphate metabolism - Mesorhizobium sp. 8
KEGG pathway mesr00562
Class: Metabolism > Carbohydrate metabolism

Related pathways
- Glycolysis / Gluconeogenesis; Citrate cycle (TCA cycle); Pentose and glucuronate interconversions; Glycerophospholipid metabolism
